One subsystem of AGORA2 Bacillus cereus BGSC 6E1, a genome-scale metabolic model of Bacillus cereus BGSC 6E1, version 2.01: 20 reactions and 36 genes.

- Hydrogen peroxide + Hydantoin-5-propionate <-> 4-Imidazolone-5-propanoate + Water + O2 in the cytosol. 4-imidazolone-5-propanoate:oxygen oxidoreductase, encoded by WP_000939588.1.
- 4-Imidazolone-5-propanoate + Water -> N-Formimidoyl-L-glutamate + proton in the cytosol. Imidazolonepropionase (EC 3.5.2.7), encoded by (BCERE0004_RS17610 or WP_000887555.1) or (WP_000054643.1 or BCERE0004_RS00990 or WP_000711567.1). Rhea 23663; KEGG R02288; MetaNetX MNXR100896.
- N-Formimidoyl-L-glutamate + Water + proton -> Formamide + L-glutamate in the cytosol. formimidoylglutamase (EC 3.5.3.8), encoded by BCERE0004_RS17605 or BCERE0004_RS01535. MetaNetX MNXR33152.
- 2-Oxoglutarate + L-Histidinol phosphate <-> L-glutamate + 3-(Imidazol-4-yl)-2-oxopropyl phosphate in the cytosol. Histidinol-phosphate aminotransferase (EC 2.6.1.9), encoded by 526970.3.2699_9.peg or 526970.3.4188_9.peg. MetaNetX MNXR31722.
- ATP + 5-Phospho-alpha-D-ribose 1-diphosphate -> Diphosphate + 1-(5-Phosphoribosyl)-ATP in the cytosol. ATP phosphoribosyltransferase (EC 2.4.2.17), encoded by 526970.3.2620_2.peg. MetaNetX MNXR68424.
- Water + 1-(5-Phosphoribosyl)-ATP -> proton + Diphosphate + 1-(5-Phosphoribosyl)-AMP in the cytosol. phosphoribosyl-ATP pyrophosphatase (EC 3.6.1.31), encoded by 526970.3.2612_4.peg. MetaNetX MNXR4426.
- Water + 1-(5-Phosphoribosyl)-AMP -> 1-(5-Phosphoribosyl)-5-[(5-phosphoribosylamino)methylideneamino]imidazole-4-carboxamide in the cytosol. phosphoribosyl-AMP cyclohydrolase (EC 3.5.4.19), encoded by 526970.3.2613_5.peg. MetaNetX MNXR4424.
- 1-(5-Phosphoribosyl)-5-[(5-phosphoribosylamino)methylideneamino]imidazole-4-carboxamide <-> 5-[(5-phospho-1-deoxyribulos-1-ylamino)methylideneamino]-1-(5-phosphoribosyl)imidazole-4-carboxamide in the cytosol. 1-(5-phosphoribosyl)-5-[(5-phosphoribosylamino)methylideneamino)imidazole-4-carboxamide isomerase (EC 5.3.1.16), encoded by 526970.3.2615_6.peg. MetaNetX MNXR4439.
- L-glutamine + 5-[(5-phospho-1-deoxyribulos-1-ylamino)methylideneamino]-1-(5-phosphoribosyl)imidazole-4-carboxamide -> 5-Amino-1-(5-Phospho-D-ribosyl)imidazole-4-carboxamide + D-erythro-1-(Imidazol-4-yl)glycerol 3-phosphate + L-glutamate + proton in the cytosol. Imidazole-glycerol-3-phosphate synthase (EC 2.4.2.-), encoded by 526970.3.2616_7.peg. MetaNetX MNXR31741.
- D-erythro-1-(Imidazol-4-yl)glycerol 3-phosphate -> Water + 3-(Imidazol-4-yl)-2-oxopropyl phosphate in the cytosol. imidazoleglycerol-phosphate dehydratase (EC 4.2.1.19), encoded by 526970.3.2617_8.peg. MetaNetX MNXR3090.
- Water + L-Histidinol phosphate -> L-Histidinol + hydrogenphosphate in the cytosol. histidinol-phosphatase (EC 3.1.3.15), encoded by 526970.3.2611_11.peg or 526970.3.3421_14.peg. MetaNetX MNXR2969.
- Water + L-Histidinol + 2 Nicotinamide adenine dinucleotide -> 3 proton + L-histidine + 2 Nicotinamide adenine dinucleotide - reduced in the cytosol. histidinol dehydrogenase (EC 1.1.1.23), encoded by 526970.3.2618_15.peg. MetaNetX MNXR2968.
- S-Adenosyl-L-methionine + L-histidine <-> 3-Methylhistidine + S-Adenosyl-L-homocysteine + proton in the cytosol. Formation of Methyl-Histidine, encoded by WP_000444380.1 or BCERE0004_RS05800.
- L-histidine -> Ammonium + Urocanate in the cytosol. Histidase (EC 4.3.1.3), encoded by BCERE0004_RS17620 or WP_000631838.1. MetaNetX MNXR83116.
- Water + Urocanate -> 4-Imidazolone-5-propanoate in the cytosol. Urocanase (EC 4.2.1.49), encoded by BCERE0004_RS17615 or WP_000416705.1. KEGG R02914; MetaNetX MNXR105150.
- L-Histidinol + Nicotinamide adenine dinucleotide <-> proton + L-Histidinal + Nicotinamide adenine dinucleotide - reduced in the cytosol. L-histidinol:NAD+ oxidoreductase, encoded by (WP_000406989.1 or BCERE0004_RS06925 or WP_033680853.1) or (WP_033680853.1 or BCERE0004_RS06925 or WP_000406989.1). MetaNetX MNXR58251.
- Water + L-Histidinal + Nicotinamide adenine dinucleotide -> 2 proton + L-histidine + Nicotinamide adenine dinucleotide - reduced in the cytosol. L-histidinal:NAD+ oxidoreductase, encoded by (WP_033680853.1 or WP_000406989.1 or BCERE0004_RS06925) or (WP_033680853.1 or WP_000406989.1 or BCERE0004_RS06925). MetaNetX MNXR59227.
- Water + imidazole-4-acetaldehyde + Nicotinamide adenine dinucleotide -> 2 proton + imidazol-4-ylacetate + Nicotinamide adenine dinucleotide - reduced in the cytosol. Imidazole Acetaldeyde Dehydrogenase (EC 1.2.1.3), encoded by BCERE0004_RS17060 or WP_000716476.1 or WP_000116798.1 or BCERE0004_RS06135 or WP_000080288.1. Rhea 31062; KEGG R04065; MetaNetX MNXR95745.
- Water + Indole-3-acetamide -> indole-3-acetate + Ammonium in the cytosol. iad[c] amidohydrolase (EC 3.5.1.4), encoded by BCERE0004_RS19645. MetaNetX MNXR81679.
- Water + N-Formyl-L-aspartate <-> L-aspartate + Formate in the cytosol. N-Formyl-L-aspartate amidohydrolase, encoded by BCERE0004_RS00060 or BCERE0004_RS10705.

Subsystem: Histidine metabolism